Biosynthesis of secondary metabolites - Salmonella enterica subsp. enterica serovar Typhimurium U288 (part 1 of 3)
KEGG pathway setu01110
Organism: Salmonella enterica subsp. enterica serovar Typhimurium U288 (Prokaryotes > Bacteria > Enterobacteria > Salmonella)
Genes are placed on KEGG's reference pathway by orthology. The organism may not use every step.
Only part of this genome's gene assignments is listed here.
Class: Pathway map

## Heme biosynthesis, plants and bacteria, glutamate => heme (module M00121, complete in this genome)
(1) L-Glutamate <=> L-Glutamyl-tRNA(Glu). tRNA(Glu) + L-Glutamate + ATP <=> L-Glutamyl-tRNA(Glu) + Diphosphate + AMP (R05578, EC 6.1.1.17). Catalysed by glutamyl-tRNA synthetase: gltX (STU288_08455).
(2) L-Glutamyl-tRNA(Glu) <=> (S)-4-Amino-5-oxopentanoate. L-Glutamyl-tRNA(Glu) + NADPH + H+ <=> (S)-4-Amino-5-oxopentanoate + tRNA(Glu) + NADP+ (R04109, EC 1.2.1.70). Catalysed by glutamyl-tRNA reductase: hemA (STU288_05250).
(3) (S)-4-Amino-5-oxopentanoate <=> 5-Aminolevulinate. 5-Aminolevulinate <=> (S)-4-Amino-5-oxopentanoate (R02272, EC 5.4.3.8). Catalysed by glutamate-1-semialdehyde 2,1-aminomutase: STU288_01020.
(4) 5-Aminolevulinate <=> Porphobilinogen. 2 5-Aminolevulinate <=> Porphobilinogen + 2 H2O (R00036, EC 4.2.1.24). Catalysed by porphobilinogen synthase: STU288_12530.
(5) Porphobilinogen <=> Hydroxymethylbilane. 4 Porphobilinogen + H2O <=> Hydroxymethylbilane + 4 Ammonia (R00084, EC 2.5.1.61). Catalysed by hydroxymethylbilane synthase: hemC (STU288_19855).
(6) Hydroxymethylbilane <=> Uroporphyrinogen III. Hydroxymethylbilane <=> Uroporphyrinogen III + H2O (R03165, EC 4.2.1.75). Catalysed by uroporphyrinogen-III synthase: hemD (STU288_19850).
(7) Uroporphyrinogen III <=> Coproporphyrinogen III. Uroporphyrinogen III <=> Coproporphyrinogen III + 4 CO2 (R03197, EC 4.1.1.37). Catalysed by uroporphyrinogen decarboxylase: hemE (STU288_20940).
(8) Coproporphyrinogen III <=> Protoporphyrinogen IX. Coproporphyrinogen III + Oxygen <=> Protoporphyrinogen IX + 2 CO2 + 2 H2O (R03220, EC 1.3.3.3). Catalysed by coproporphyrinogen III oxidase: STU288_08625. Alternatively: Coproporphyrinogen III + 2 S-Adenosyl-L-methionine <=> Protoporphyrinogen IX + 2 CO2 + 2 L-Methionine + 2 5'-Deoxyadenosine (R06895, EC 1.3.98.3). Catalysed by oxygen-independent coproporphyrinogen III oxidase: STU288_20155, STU288_20190.
(9) Protoporphyrinogen IX <=> Protoporphyrin. Protoporphyrinogen IX + 3 Quinone <=> Protoporphyrin + 3 Hydroquinone (R09489, EC 1.3.5.3). Catalysed by menaquinone-dependent protoporphyrinogen oxidase: hemG (STU288_20100).
(10) Protoporphyrin <=> Heme. Protoporphyrin + Fe2+ <=> Heme + 2 H+ (R00310, EC 4.98.1.1). Catalysed by protoporphyrin/coproporphyrin ferrochelatase: hemH (STU288_11930).

## Valine/isoleucine biosynthesis, pyruvate => valine / 2-oxobutanoate => isoleucine (module M00019, complete in this genome)
(1) Pyruvate <=> (S)-2-Acetolactate. (S)-2-Acetolactate + CO2 <=> 2 Pyruvate (R00226, EC 2.2.1.6). Catalysed by acetolactate synthase I/II/III large subunit: STU288_00580, STU288_19180, STU288_19695; acetolactate synthase I/III small subunit: ilvH (STU288_00585), STU288_19175; acetolactate synthase II small subunit: ilvM (STU288_19700).
(2) (S)-2-Acetolactate <=> 3-Hydroxy-3-methyl-2-oxobutanoic acid (R05071, EC 1.1.1.86). Catalysed by ketol-acid reductoisomerase: STU288_19735.
(3) 3-Hydroxy-3-methyl-2-oxobutanoic acid <=> (R)-2,3-Dihydroxy-3-methylbutanoate. (R)-2,3-Dihydroxy-3-methylbutanoate + NADP+ <=> 3-Hydroxy-3-methyl-2-oxobutanoic acid + NADPH + H+ (R04440, EC 1.1.1.86). Catalysed by ketol-acid reductoisomerase: STU288_19735.
- Alternative to steps 2-3: (S)-2-Acetolactate => (R)-2,3-Dihydroxy-3-methylbutanoate. (R)-2,3-Dihydroxy-3-methylbutanoate + NADP+ <=> (S)-2-Acetolactate + NADPH + H+ (R04439, EC 1.1.1.86). Catalysed by ketol-acid reductoisomerase: STU288_19735.
(4) (R)-2,3-Dihydroxy-3-methylbutanoate <=> 3-Methyl-2-oxobutanoic acid. (R)-2,3-Dihydroxy-3-methylbutanoate <=> 3-Methyl-2-oxobutanoic acid + H2O (R04441, EC 4.2.1.9). Catalysed by dihydroxy-acid dehydratase: STU288_17845, STU288_19710.
(5) 3-Methyl-2-oxobutanoic acid <=> L-Valine. L-Valine + 2-Oxoglutarate <=> 3-Methyl-2-oxobutanoic acid + L-Glutamate (R01214, EC 2.6.1.42). Catalysed by branched-chain amino acid aminotransferase: STU288_19705.
(6) New starting compound: 2-Oxobutanoate <=> (S)-2-Aceto-2-hydroxybutanoate. Pyruvate + 2-Oxobutanoate <=> (S)-2-Aceto-2-hydroxybutanoate + CO2 (R08648, EC 2.2.1.6). Catalysed by acetolactate synthase I/II/III large subunit: STU288_00580, STU288_19180, STU288_19695; acetolactate synthase I/III small subunit: ilvH, STU288_19175; acetolactate synthase II small subunit: ilvM.
(7) (S)-2-Aceto-2-hydroxybutanoate <=> (R)-3-Hydroxy-3-methyl-2-oxopentanoate (R05069, EC 1.1.1.86). Catalysed by ketol-acid reductoisomerase: STU288_19735.
(8) (R)-3-Hydroxy-3-methyl-2-oxopentanoate <=> (R)-2,3-Dihydroxy-3-methylpentanoate. (R)-2,3-Dihydroxy-3-methylpentanoate + NADP+ <=> (R)-3-Hydroxy-3-methyl-2-oxopentanoate + NADPH + H+ (R05068, EC 1.1.1.86). Catalysed by ketol-acid reductoisomerase: STU288_19735.
(9) (R)-2,3-Dihydroxy-3-methylpentanoate <=> (S)-3-Methyl-2-oxopentanoic acid. (R)-2,3-Dihydroxy-3-methylpentanoate <=> (S)-3-Methyl-2-oxopentanoic acid + H2O (R05070, EC 4.2.1.9). Catalysed by dihydroxy-acid dehydratase: STU288_17845, STU288_19710.
(10) (S)-3-Methyl-2-oxopentanoic acid <=> L-Isoleucine. L-Isoleucine + 2-Oxoglutarate <=> (S)-3-Methyl-2-oxopentanoic acid + L-Glutamate (R02199, EC 2.6.1.42). Catalysed by branched-chain amino acid aminotransferase: STU288_19705.

## Riboflavin biosynthesis, plants and bacteria, GTP => riboflavin/FMN/FAD (module M00125, complete in this genome)
(1) GTP <=> 2,5-Diamino-6-(5-phospho-D-ribosylamino)pyrimidin-4(3H)-one. GTP + 4 H2O <=> Formate + 2,5-Diamino-6-(5-phospho-D-ribosylamino)pyrimidin-4(3H)-one + 2 Orthophosphate (R00425, EC 3.5.4.25). Catalysed by GTP cyclohydrolase II: ribA (STU288_04930).
(2) 2,5-Diamino-6-(5-phospho-D-ribosylamino)pyrimidin-4(3H)-one <=> 5-Amino-6-(5'-phosphoribosylamino)uracil. 2,5-Diamino-6-(5-phospho-D-ribosylamino)pyrimidin-4(3H)-one + H2O <=> 5-Amino-6-(5'-phosphoribosylamino)uracil + Ammonia (R03459, EC 3.5.4.26). Catalysed by diaminohydroxyphosphoribosylaminopyrimidine deaminase / 5-amino-6-(5-phosphoribosylamino)uracil reductase: ribD (STU288_12300).
(3) 5-Amino-6-(5'-phosphoribosylamino)uracil <=> 5-Amino-6-(5'-phospho-D-ribitylamino)uracil. 5-Amino-6-(5'-phospho-D-ribitylamino)uracil + NADP+ <=> 5-Amino-6-(5'-phosphoribosylamino)uracil + NADPH + H+ (R03458, EC 1.1.1.193). Catalysed by diaminohydroxyphosphoribosylaminopyrimidine deaminase / 5-amino-6-(5-phosphoribosylamino)uracil reductase: ribD.
(4) 5-Amino-6-(5'-phospho-D-ribitylamino)uracil <=> 5-Amino-6-(1-D-ribitylamino)uracil. 5-Amino-6-(5'-phospho-D-ribitylamino)uracil + H2O <=> 5-Amino-6-(1-D-ribitylamino)uracil + Orthophosphate (R07280, EC 3.1.3.104). Catalysed by FMN hydrolase / 5-amino-6-(5-phospho-D-ribitylamino)uracil phosphatase: STU288_10065; FMN hydrolase / 5-amino-6-(5-phospho-D-ribitylamino)uracil phosphatase: STU288_19910.
(5) New starting compound: D-Ribulose 5-phosphate <=> L-3,4-Dihydroxybutan-2-one 4-phosphate. D-Ribulose 5-phosphate <=> L-3,4-Dihydroxybutan-2-one 4-phosphate + Formate (R07281, EC 4.1.99.12). Catalysed by 3,4-dihydroxy 2-butanone 4-phosphate synthase: ribB (STU288_16190).
(6) 5-Amino-6-(1-D-ribitylamino)uracil + L-3,4-Dihydroxybutan-2-one 4-phosphate <=> 6,7-Dimethyl-8-(D-ribityl)lumazine. 5-Amino-6-(1-D-ribitylamino)uracil + L-3,4-Dihydroxybutan-2-one 4-phosphate <=> 6,7-Dimethyl-8-(D-ribityl)lumazine + 2 H2O + Orthophosphate (R04457, EC 2.5.1.78). Catalysed by 6,7-dimethyl-8-ribityllumazine synthase: ribH (STU288_12295).
(7) 6,7-Dimethyl-8-(D-ribityl)lumazine <=> Riboflavin. 2 6,7-Dimethyl-8-(D-ribityl)lumazine <=> Riboflavin + 5-Amino-6-(1-D-ribitylamino)uracil (R00066, EC 2.5.1.9). Catalysed by riboflavin synthase: STU288_03440.
(8) Riboflavin <=> FMN. ATP + Riboflavin <=> ADP + FMN (R00549, EC 2.7.1.26). Catalysed by riboflavin kinase / FMN adenylyltransferase: STU288_00225.
(9) FMN <=> FAD. ATP + FMN <=> Diphosphate + FAD (R00161, EC 2.7.7.2). Catalysed by riboflavin kinase / FMN adenylyltransferase: STU288_00225.

## Menaquinone biosynthesis, chorismate (+ polyprenyl-PP) => menaquinol (module M00116, complete in this genome)
(1) Chorismate <=> Isochorismate (R01717, EC 5.4.4.2). Catalysed by isochorismate synthase: STU288_11400; menaquinone-specific isochorismate synthase: STU288_07925.
(2) Isochorismate <=> 2-Succinyl-5-enolpyruvyl-6-hydroxy-3-cyclohexene-1-carboxylate. Isochorismate + 2-Oxoglutarate <=> 2-Succinyl-5-enolpyruvyl-6-hydroxy-3-cyclohexene-1-carboxylate + CO2 (R08165, EC 2.2.1.9). Catalysed by 2-succinyl-5-enolpyruvyl-6-hydroxy-3-cyclohexene-1-carboxylate synthase: STU288_07920.
(3) 2-Succinyl-5-enolpyruvyl-6-hydroxy-3-cyclohexene-1-carboxylate <=> (1R,6R)-6-Hydroxy-2-succinylcyclohexa-2,4-diene-1-carboxylate. 2-Succinyl-5-enolpyruvyl-6-hydroxy-3-cyclohexene-1-carboxylate <=> (1R,6R)-6-Hydroxy-2-succinylcyclohexa-2,4-diene-1-carboxylate + Pyruvate (R08166, EC 4.2.99.20). Catalysed by 2-succinyl-6-hydroxy-2,4-cyclohexadiene-1-carboxylate synthase: STU288_07915.
(4) (1R,6R)-6-Hydroxy-2-succinylcyclohexa-2,4-diene-1-carboxylate <=> 2-Succinylbenzoate. 2-Succinylbenzoate + H2O <=> (1R,6R)-6-Hydroxy-2-succinylcyclohexa-2,4-diene-1-carboxylate (R04031, EC 4.2.1.113). Catalysed by o-succinylbenzoate synthase: STU288_07905.
(5) 2-Succinylbenzoate <=> 2-Succinylbenzoyl-CoA. ATP + 2-Succinylbenzoate + CoA <=> AMP + Diphosphate + 2-Succinylbenzoyl-CoA (R04030, EC 6.2.1.26). Catalysed by o-succinylbenzoate---CoA ligase: STU288_07900.
(6) 2-Succinylbenzoyl-CoA <=> 1,4-Dihydroxy-2-naphthoyl-CoA. 2-Succinylbenzoyl-CoA <=> 1,4-Dihydroxy-2-naphthoyl-CoA + H2O (R07263, EC 4.1.3.36). Catalysed by naphthoate synthase: STU288_07910.
(7) 1,4-Dihydroxy-2-naphthoyl-CoA <=> 1,4-Dihydroxy-2-naphthoate. 1,4-Dihydroxy-2-naphthoyl-CoA + H2O <=> 1,4-Dihydroxy-2-naphthoate + CoA (R07262, EC 3.1.2.28). Catalysed by 1,4-dihydroxy-2-naphthoyl-CoA hydrolase: STU288_03150.
(8) 1,4-Dihydroxy-2-naphthoate + all-trans-Polyprenyl diphosphate <=> Demethylmenaquinol. all-trans-Polyprenyl diphosphate + 1,4-Dihydroxy-2-naphthoate <=> Demethylmenaquinol + Diphosphate + CO2 (R10757, EC 2.5.1.74). Catalysed by 1,4-dihydroxy-2-naphthoate polyprenyltransferase: STU288_20600.
(9) Demethylmenaquinol <=> Menaquinol. Demethylmenaquinol + S-Adenosyl-L-methionine <=> Menaquinol + S-Adenosyl-L-homocysteine (R09736, EC 2.1.1.163). Catalysed by demethylmenaquinone methyltransferase / 2-methoxy-6-polyprenyl-1,4-benzoquinol methylase: ubiE (STU288_20015).

## C5 isoprenoid biosynthesis, non-mevalonate pathway (module M00096, complete in this genome)
(1) D-Glyceraldehyde 3-phosphate + Pyruvate <=> 1-Deoxy-D-xylulose 5-phosphate. Pyruvate + D-Glyceraldehyde 3-phosphate <=> 1-Deoxy-D-xylulose 5-phosphate + CO2 (R05636, EC 2.2.1.7). Catalysed by 1-deoxy-D-xylulose-5-phosphate synthase: STU288_12270.
(2) 1-Deoxy-D-xylulose 5-phosphate <=> 2-C-Methyl-D-erythritol 4-phosphate. 2-C-Methyl-D-erythritol 4-phosphate + NADP+ <=> 1-Deoxy-D-xylulose 5-phosphate + NADPH + H+ (R05688, EC 1.1.1.267). Catalysed by 1-deoxy-D-xylulose-5-phosphate reductoisomerase: STU288_01110.
(3) 2-C-Methyl-D-erythritol 4-phosphate <=> 4-(Cytidine 5'-diphospho)-2-C-methyl-D-erythritol. 2-C-Methyl-D-erythritol 4-phosphate + CTP <=> 4-(Cytidine 5'-diphospho)-2-C-methyl-D-erythritol + Diphosphate (R05633, EC 2.7.7.60). Catalysed by 2-C-methyl-D-erythritol 4-phosphate cytidylyltransferase: ispD (STU288_14805).
(4) 4-(Cytidine 5'-diphospho)-2-C-methyl-D-erythritol <=> 2-Phospho-4-(cytidine 5'-diphospho)-2-C-methyl-D-erythritol. 4-(Cytidine 5'-diphospho)-2-C-methyl-D-erythritol + ATP <=> 2-Phospho-4-(cytidine 5'-diphospho)-2-C-methyl-D-erythritol + ADP (R05634, EC 2.7.1.148). Catalysed by 4-diphosphocytidyl-2-C-methyl-D-erythritol kinase: ipk (STU288_05260).
(5) 2-Phospho-4-(cytidine 5'-diphospho)-2-C-methyl-D-erythritol <=> 2-C-Methyl-D-erythritol 2,4-cyclodiphosphate. 2-Phospho-4-(cytidine 5'-diphospho)-2-C-methyl-D-erythritol <=> 2-C-Methyl-D-erythritol 2,4-cyclodiphosphate + CMP (R05637, EC 4.6.1.12). Catalysed by 2-C-methyl-D-erythritol 2,4-cyclodiphosphate synthase: ispF (STU288_14800).
(6) 2-C-Methyl-D-erythritol 2,4-cyclodiphosphate <=> 1-Hydroxy-2-methyl-2-butenyl 4-diphosphate. 2-C-Methyl-D-erythritol 2,4-cyclodiphosphate + 2 Reduced ferredoxin <=> 1-Hydroxy-2-methyl-2-butenyl 4-diphosphate + H2O + 2 Oxidized ferredoxin (R08689, EC 1.17.7.1). Catalysed by (E)-4-hydroxy-3-methylbut-2-enyl-diphosphate synthase: ispG (STU288_08970). Alternatively: 1-Hydroxy-2-methyl-2-butenyl 4-diphosphate + H2O + Oxidized flavodoxin <=> 2-C-Methyl-D-erythritol 2,4-cyclodiphosphate + Reduced flavodoxin (R10859, EC 1.17.7.3). Catalysed by (E)-4-hydroxy-3-methylbut-2-enyl-diphosphate synthase: ispG.
(7) 1-Hydroxy-2-methyl-2-butenyl 4-diphosphate <=> Isopentenyl diphosphate. 1-Hydroxy-2-methyl-2-butenyl 4-diphosphate + 2 Reduced ferredoxin + 2 H+ <=> Isopentenyl diphosphate + 2 Oxidized ferredoxin + H2O (R05884, EC 1.17.7.4). Catalysed by 4-hydroxy-3-methylbut-2-en-1-yl diphosphate reductase: ispH (STU288_00245).
(8) Isopentenyl diphosphate <=> Dimethylallyl diphosphate (R01123, EC 5.3.3.2). Catalysed by isopentenyl-diphosphate Delta-isomerase: STU288_15370.

## Ubiquinone biosynthesis, prokaryotes, chorismate (+ polyprenyl-PP) => ubiquinol (module M00117, complete in this genome)
(1) Chorismate <=> 4-Hydroxybenzoate. 4-Hydroxybenzoate + Pyruvate <=> Chorismate (R01302, EC 4.1.3.40). Catalysed by chorismate lyase: ubiC (STU288_21260).
(2) 4-Hydroxybenzoate + all-trans-Polyprenyl diphosphate <=> 4-Hydroxy-3-polyprenylbenzoate. all-trans-Polyprenyl diphosphate + 4-Hydroxybenzoate <=> 4-Hydroxy-3-polyprenylbenzoate + Diphosphate (R05000, EC 2.5.1.39). Catalysed by 4-hydroxybenzoate polyprenyltransferase: ubiA (STU288_21265).
(3) 4-Hydroxy-3-polyprenylbenzoate <=> 2-Polyprenylphenol. 2-Polyprenylphenol + CO2 <=> 4-Hydroxy-3-polyprenylbenzoate (R04985, EC 4.1.1.98). Catalysed by 4-hydroxy-3-polyprenylbenzoate decarboxylase: STU288_20055; flavin prenyltransferase: STU288_08165, STU288_14760.
(4) 2-Polyprenylphenol <=> 2-Polyprenyl-6-hydroxyphenol. 2-Polyprenylphenol + NADPH + H+ + Oxygen <=> 2-Polyprenyl-6-hydroxyphenol + NADP+ + H2O (R08768, EC 1.14.13.240). Catalysed by 2-polyprenylphenol 6-hydroxylase: STU288_15465.
(5) 2-Polyprenyl-6-hydroxyphenol <=> 2-Polyprenyl-6-methoxyphenol. 2-Polyprenyl-6-hydroxyphenol + S-Adenosyl-L-methionine <=> 2-Polyprenyl-6-methoxyphenol + S-Adenosyl-L-homocysteine (R08769, EC 2.1.1.222). Catalysed by 2-polyprenyl-6-hydroxyphenyl methylase / 3-demethylubiquinone-9 3-methyltransferase: STU288_07755.
(6) 2-Polyprenyl-6-methoxyphenol <=> 2-Methoxy-6-all-trans-polyprenyl-1,4-benzoquinol. Reaction R12658.
(7) 2-Methoxy-6-all-trans-polyprenyl-1,4-benzoquinol <=> 5-Methoxy-2-methyl-3-(all-trans-polyprenyl)benzene-1,4-diol. S-Adenosyl-L-methionine + 2-Methoxy-6-all-trans-polyprenyl-1,4-benzoquinol <=> S-Adenosyl-L-homocysteine + 5-Methoxy-2-methyl-3-(all-trans-polyprenyl)benzene-1,4-diol (R09737, EC 2.1.1.201). Catalysed by demethylmenaquinone methyltransferase / 2-methoxy-6-polyprenyl-1,4-benzoquinol methylase: ubiE.
(8) 5-Methoxy-2-methyl-3-(all-trans-polyprenyl)benzene-1,4-diol <=> 3-Demethylubiquinol. 5-Methoxy-2-methyl-3-(all-trans-polyprenyl)benzene-1,4-diol + Reduced acceptor + Oxygen <=> 3-Demethylubiquinol + Acceptor + H2O (R12067, EC 1.14.99.60). Catalysed by 3-demethoxyubiquinol 3-hydroxylase: ubiF (STU288_11015).
(9) 3-Demethylubiquinol <=> Ubiquinol. S-Adenosyl-L-methionine + 3-Demethylubiquinol <=> S-Adenosyl-L-homocysteine + Ubiquinol (R12657, EC 2.1.1.64). Catalysed by 2-polyprenyl-6-hydroxyphenyl methylase / 3-demethylubiquinone-9 3-methyltransferase: STU288_07755.

## Siroheme biosynthesis, glutamyl-tRNA => siroheme (module M00846, complete in this genome)
(1) L-Glutamyl-tRNA(Glu) <=> (S)-4-Amino-5-oxopentanoate. Reaction R04109 (hemA), as in step 2 of module M00121.
(2) (S)-4-Amino-5-oxopentanoate <=> 5-Aminolevulinate. Reaction R02272 (STU288_01020), as in step 3 of module M00121.
(3) 5-Aminolevulinate <=> Porphobilinogen. Reaction R00036 (STU288_12530), as in step 4 of module M00121.
(4) Porphobilinogen <=> Hydroxymethylbilane. Reaction R00084 (hemC), as in step 5 of module M00121.
(5) Hydroxymethylbilane <=> Uroporphyrinogen III. Reaction R03165 (hemD), as in step 6 of module M00121.
(6) Uroporphyrinogen III <=> Precorrin 2. 2 S-Adenosyl-L-methionine + Uroporphyrinogen III <=> 2 S-Adenosyl-L-homocysteine + Precorrin 2 (R03194, EC 2.1.1.107). Catalysed by uroporphyrin-III C-methyltransferase / precorrin-2 dehydrogenase / sirohydrochlorin ferrochelatase: cysG (STU288_17585); uroporphyrin-III C-methyltransferase: STU288_19845.
(7) Precorrin 2 <=> Sirohydrochlorin. Precorrin 2 + NAD+ <=> Sirohydrochlorin + NADH + H+ (R03947, EC 1.3.1.76). Catalysed by uroporphyrin-III C-methyltransferase / precorrin-2 dehydrogenase / sirohydrochlorin ferrochelatase: cysG.
(8) Sirohydrochlorin <=> Siroheme. Siroheme + 2 H+ <=> Fe2+ + Sirohydrochlorin (R02864, EC 4.99.1.4). Catalysed by uroporphyrin-III C-methyltransferase / precorrin-2 dehydrogenase / sirohydrochlorin ferrochelatase: cysG.

## Shikimate pathway, phosphoenolpyruvate + erythrose-4P => chorismate (module M00022, complete in this genome)
(1) Phosphoenolpyruvate + D-Erythrose 4-phosphate <=> 2-Dehydro-3-deoxy-D-arabino-heptonate 7-phosphate. Phosphoenolpyruvate + D-Erythrose 4-phosphate + H2O <=> 2-Dehydro-3-deoxy-D-arabino-heptonate 7-phosphate + Orthophosphate (R01826, EC 2.5.1.54). Catalysed by 3-deoxy-7-phosphoheptulonate synthase: STU288_03055, STU288_10625, STU288_13515.
(2) 2-Dehydro-3-deoxy-D-arabino-heptonate 7-phosphate <=> 3-Dehydroquinate. 2-Dehydro-3-deoxy-D-arabino-heptonate 7-phosphate <=> 3-Dehydroquinate + Orthophosphate (R03083, EC 4.2.3.4). Catalysed by 3-dehydroquinate synthase: aroB (STU288_17630).
(3) 3-Dehydroquinate <=> 3-Dehydroshikimate. 3-Dehydroquinate <=> 3-Dehydroshikimate + H2O (R03084, EC 4.2.1.10). Catalysed by 3-dehydroquinate dehydratase I: aroD (STU288_03115).
(4) 3-Dehydroshikimate <=> Shikimate. Shikimate + NADP+ <=> 3-Dehydroshikimate + NADPH + H+ (R02413, EC 1.1.1.25, 1.1.1.282). Catalysed by shikimate dehydrogenase: aroE (STU288_17205); quinate/shikimate dehydrogenase: STU288_03120.
(5) Shikimate <=> Shikimate 3-phosphate. ATP + Shikimate <=> ADP + Shikimate 3-phosphate (R02412, EC 2.7.1.71). Catalysed by shikimate kinase: aroL (STU288_12450), aroK (STU288_17635).
(6) Shikimate 3-phosphate <=> 5-O-(1-Carboxyvinyl)-3-phosphoshikimate. Phosphoenolpyruvate + Shikimate 3-phosphate <=> Orthophosphate + 5-O-(1-Carboxyvinyl)-3-phosphoshikimate (R03460, EC 2.5.1.19). Catalysed by 3-phosphoshikimate 1-carboxyvinyltransferase: STU288_09715.
(7) 5-O-(1-Carboxyvinyl)-3-phosphoshikimate <=> Chorismate. 5-O-(1-Carboxyvinyl)-3-phosphoshikimate <=> Chorismate + Orthophosphate (R01714, EC 4.2.3.5). Catalysed by chorismate synthase: STU288_08305.

## Tryptophan biosynthesis, chorismate => tryptophan (module M00023, complete in this genome)
(1) Chorismate <=> Anthranilate. Chorismate + Ammonia <=> Anthranilate + Pyruvate + H2O (R00985, EC 4.1.3.27). Catalysed by anthranilate synthase component I: STU288_04995; anthranilate synthase/phosphoribosyltransferase: STU288_05000. Alternatively: Chorismate + L-Glutamine <=> Anthranilate + Pyruvate + L-Glutamate (R00986, EC 4.1.3.27). Catalysed by anthranilate synthase component I: STU288_04995; anthranilate synthase/phosphoribosyltransferase: STU288_05000.
(2) Anthranilate <=> N-(5-Phospho-D-ribosyl)anthranilate. N-(5-Phospho-D-ribosyl)anthranilate + Diphosphate <=> Anthranilate + 5-Phospho-alpha-D-ribose 1-diphosphate (R01073, EC 2.4.2.18). Catalysed by anthranilate synthase/phosphoribosyltransferase: STU288_05000.
(3) N-(5-Phospho-D-ribosyl)anthranilate <=> 1-(2-Carboxyphenylamino)-1-deoxy-D-ribulose 5-phosphate (R03509, EC 5.3.1.24). Catalysed by indole-3-glycerol phosphate synthase / phosphoribosylanthranilate isomerase: STU288_05005.
(4) 1-(2-Carboxyphenylamino)-1-deoxy-D-ribulose 5-phosphate <=> Indoleglycerol phosphate. 1-(2-Carboxyphenylamino)-1-deoxy-D-ribulose 5-phosphate <=> Indoleglycerol phosphate + CO2 + H2O (R03508, EC 4.1.1.48). Catalysed by indole-3-glycerol phosphate synthase / phosphoribosylanthranilate isomerase: STU288_05005.
(5) Indoleglycerol phosphate <=> L-Tryptophan. L-Serine + Indoleglycerol phosphate <=> L-Tryptophan + D-Glyceraldehyde 3-phosphate + H2O (R02722, EC 4.2.1.20). Catalysed by tryptophan synthase alpha chain: trpA (STU288_05015); tryptophan synthase beta chain: STU288_05010.

## Glyoxylate cycle (module M00012, complete in this genome)
(1) Acetyl-CoA + Oxaloacetate <=> Citrate. Citrate + CoA <=> Acetyl-CoA + H2O + Oxaloacetate (R00351, EC 2.3.3.1, 2.3.3.5). Catalysed by citrate synthase: gltA (STU288_10755); 2-methylcitrate synthase: STU288_12545.
(2) Citrate <=> cis-Aconitate. Citrate <=> cis-Aconitate + H2O (R01325, EC 4.2.1.3). Catalysed by aconitate hydratase: STU288_04935; aconitate hydratase 2 / 2-methylisocitrate dehydratase: STU288_00800.
(3) cis-Aconitate <=> Isocitrate. Isocitrate <=> cis-Aconitate + H2O (R01900, EC 4.2.1.3). Catalysed by aconitate hydratase: STU288_04935; aconitate hydratase 2 / 2-methylisocitrate dehydratase: STU288_00800.
(4) Isocitrate <=> Glyoxylate. Isocitrate <=> Succinate + Glyoxylate (R00479, EC 4.1.3.1). Catalysed by isocitrate/methylisocitrate lyase: STU288_21005.
(5) Acetyl-CoA + Glyoxylate <=> (S)-Malate. (S)-Malate + CoA <=> Acetyl-CoA + H2O + Glyoxylate (R00472, EC 2.3.3.9). Catalysed by malate synthase: STU288_21000.
(6) (S)-Malate <=> Oxaloacetate. (S)-Malate + NAD+ <=> Oxaloacetate + NADH + H+ (R00342, EC 1.1.1.37). Catalysed by malate dehydrogenase: STU288_17015.

## Threonine biosynthesis, aspartate => homoserine => threonine (module M00018, complete in this genome)
(1) L-Aspartate <=> 4-Phospho-L-aspartate. ATP + L-Aspartate <=> ADP + 4-Phospho-L-aspartate (R00480, EC 2.7.2.4). Catalysed by aspartate kinase: STU288_21195; bifunctional aspartokinase / homoserine dehydrogenase 1: thrA (STU288_00005); bifunctional aspartokinase / homoserine dehydrogenase 2: metL (STU288_20660).
(2) 4-Phospho-L-aspartate <=> L-Aspartate 4-semialdehyde. L-Aspartate 4-semialdehyde + Orthophosphate + NADP+ <=> 4-Phospho-L-aspartate + NADPH + H+ (R02291, EC 1.2.1.11). Catalysed by aspartate-semialdehyde dehydrogenase: STU288_17885.
(3) L-Aspartate 4-semialdehyde <=> L-Homoserine. L-Homoserine + NAD+ <=> L-Aspartate 4-semialdehyde + NADH + H+ (R01773, EC 1.1.1.3). Catalysed by bifunctional aspartokinase / homoserine dehydrogenase 1: thrA; bifunctional aspartokinase / homoserine dehydrogenase 2: metL. Alternatively: L-Homoserine + NADP+ <=> L-Aspartate 4-semialdehyde + NADPH + H+ (R01775, EC 1.1.1.3). Catalysed by bifunctional aspartokinase / homoserine dehydrogenase 1: thrA; bifunctional aspartokinase / homoserine dehydrogenase 2: metL.
(4) L-Homoserine <=> O-Phospho-L-homoserine. ATP + L-Homoserine <=> ADP + O-Phospho-L-homoserine (R01771, EC 2.7.1.39). Catalysed by homoserine kinase: STU288_00010.
(5) O-Phospho-L-homoserine <=> L-Threonine. O-Phospho-L-homoserine + H2O <=> L-Threonine + Orthophosphate (R01466, EC 4.2.3.1). Catalysed by threonine synthase: STU288_00015.

## Trehalose biosynthesis, D-glucose-1P => trehalose (module M00565, complete in this genome)
(1) D-Glucose 1-phosphate <=> ADP-glucose. ATP + D-Glucose 1-phosphate <=> Diphosphate + ADP-glucose (R00948, EC 2.7.7.27). Catalysed by glucose-1-phosphate adenylyltransferase: glgC (STU288_17870).
(2) ADP-glucose <=> Amylose. ADP-glucose + Amylose <=> ADP + Amylose (R02421, EC 2.4.1.21). Catalysed by starch synthase: glgA (STU288_17865).
(3) Amylose <=> Starch (R02110, EC 2.4.1.18). Catalysed by 1,4-alpha-glucan branching enzyme: STU288_17880.
(4) Starch <=> Maltodextrin. Starch + n H2O <=> (n+1) Maltodextrin (R11261, EC 3.2.1.68). Catalysed by isoamylase: STU288_04130.
(5) Maltodextrin <=> 1-alpha-D-[(1->4)-alpha-D-Glucosyl](n-1)-alpha-D-glucopyranoside (R01824, EC 5.4.99.15). Catalysed by (1->4)-alpha-D-glucan 1-alpha-D-glucosylmutase: STU288_04135.
(6) 1-alpha-D-[(1->4)-alpha-D-Glucosyl](n-1)-alpha-D-glucopyranoside <=> alpha,alpha-Trehalose. 1-alpha-D-[(1->4)-alpha-D-Glucosyl](n-1)-alpha-D-glucopyranoside + H2O <=> alpha,alpha-Trehalose + Maltodextrin (R11256, EC 3.2.1.141). Catalysed by maltooligosyltrehalose trehalohydrolase: STU288_04140.

## Pantothenate biosynthesis, valine/L-aspartate => pantothenate (module M00119, complete in this genome)
(1) L-Valine <=> 3-Methyl-2-oxobutanoic acid. Reaction R01214 (STU288_19705), as in step 5 of module M00019.
(2) 3-Methyl-2-oxobutanoic acid <=> 2-Dehydropantoate. 5,10-Methylenetetrahydrofolate + 3-Methyl-2-oxobutanoic acid + H2O <=> Tetrahydrofolate + 2-Dehydropantoate (R01226, EC 2.1.2.11). Catalysed by 3-methyl-2-oxobutanoate hydroxymethyltransferase: panB (STU288_00920).
(3) 2-Dehydropantoate <=> (R)-Pantoate. (R)-Pantoate + NADP+ <=> 2-Dehydropantoate + NADPH + H+ (R02472, EC 1.1.1.169). Catalysed by 2-dehydropantoate 2-reductase: STU288_09220, STU288_12210.
(4) New starting compound: L-Aspartate <=> beta-Alanine. L-Aspartate <=> beta-Alanine + CO2 (R00489, EC 4.1.1.11). Catalysed by aspartate 1-decarboxylase: STU288_00910.
(5) (R)-Pantoate + beta-Alanine <=> Pantothenate. ATP + (R)-Pantoate + beta-Alanine <=> AMP + Diphosphate + Pantothenate (R02473, EC 6.3.2.1). Catalysed by pantoate--beta-alanine ligase: panC (STU288_00915).

## Leucine biosynthesis, 2-oxoisovalerate => 2-oxoisocaproate (module M00432, complete in this genome)
(1) 3-Methyl-2-oxobutanoic acid + Acetyl-CoA <=> alpha-Isopropylmalate. alpha-Isopropylmalate + CoA <=> Acetyl-CoA + 3-Methyl-2-oxobutanoic acid + H2O (R01213, EC 2.3.3.13). Catalysed by 2-isopropylmalate synthase: STU288_00565.
(2) alpha-Isopropylmalate <=> (2R,3S)-3-Isopropylmalate. alpha-Isopropylmalate <=> 2-Isopropylmaleate + H2O (R03968, EC 4.2.1.33). Catalysed by 3-isopropylmalate/(R)-2-methylmalate dehydratase large subunit: STU288_00555, STU288_12750; 3-isopropylmalate/(R)-2-methylmalate dehydratase small subunit: leuD (STU288_00550), STU288_12745. Then: (2R,3S)-3-Isopropylmalate <=> 2-Isopropylmaleate + H2O (R04001, EC 4.2.1.33). Catalysed by 3-isopropylmalate/(R)-2-methylmalate dehydratase large subunit: STU288_00555, STU288_12750; 3-isopropylmalate/(R)-2-methylmalate dehydratase small subunit: leuD, STU288_12745.
(3) (2R,3S)-3-Isopropylmalate => 4-Methyl-2-oxopentanoate. (2R,3S)-3-Isopropylmalate + NAD+ <=> (2S)-2-Isopropyl-3-oxosuccinate + NADH + H+ (R04426, EC 1.1.1.85). Catalysed by 3-isopropylmalate dehydrogenase: STU288_00560. Then: 4-Methyl-2-oxopentanoate + CO2 <=> (2S)-2-Isopropyl-3-oxosuccinate (R01652). Non-enzymatic.

## dTDP-L-Rha biosynthesis, Glc-1P => dTDP-L-Rha (module M00793, complete in this genome)
(1) D-Glucose 1-phosphate <=> dTDP-glucose. dTTP + D-Glucose 1-phosphate <=> Diphosphate + dTDP-glucose (R02328, EC 2.7.7.24). Catalysed by glucose-1-phosphate thymidylyltransferase: STU288_06860.
(2) dTDP-glucose <=> dTDP-4-oxo-6-deoxy-D-glucose. dTDP-glucose <=> dTDP-4-oxo-6-deoxy-D-glucose + H2O (R06513, EC 4.2.1.46). Catalysed by dTDP-glucose 4,6-dehydratase: STU288_06870, STU288_19795.
(3) dTDP-4-oxo-6-deoxy-D-glucose <=> dTDP-4-dehydro-beta-L-rhamnose (R06514, EC 5.1.3.13). Catalysed by dTDP-4-dehydrorhamnose 3,5-epimerase: STU288_06855.
(4) dTDP-4-dehydro-beta-L-rhamnose <=> dTDP-L-rhamnose. dTDP-L-rhamnose + NADP+ <=> dTDP-4-dehydro-beta-L-rhamnose + NADPH + H+ (R02777, EC 1.1.1.133). Catalysed by dTDP-4-dehydrorhamnose reductase: STU288_06865.
